GCA_000010425.1 (dienerlab/2026_strain_course): UTP and CTP de novo biosynthesis
Organism: an organism or community that the file does not name
5 reactions and 2 genes.

1. ATP:UMP phosphotransferase (rxn00119_c0), EC 2.7.4.22, 2.7.4.14
   H+ + ATP + UMP <=> ADP + UDP  (cytosol)
   Genes: AP009256_1_810

2. ATP:CMP phosphotransferase (rxn00364_c0), EC 2.7.4.22, 2.7.4.14
   H+ + ATP + CMP => ADP + CDP  (cytosol)
   Genes: AP009256_1_810

3. UTP:ammonia ligase(ADP-forming) (rxn00410_c0), EC 6.3.4.2
   ATP + NH3 + UTP => Phosphate + 2 H+ + ADP + CTP  (cytosol)
   Genes: AP009256_1_732

4. UTP:L-glutamine amido-ligase (ADP-forming) (rxn00412_c0), EC 6.3.4.2
   H2O + ATP + L-Glutamine + UTP => Phosphate + 2 H+ + ADP + L-Glutamate + CTP  (cytosol)
   Genes: AP009256_1_732

5. ATP:dCMP phosphotransferase (rxn01219_c0), EC 2.7.4.22, 2.7.4.14
   H+ + ATP + dCMP <=> ADP + dCDP  (cytosol)
   Genes: AP009256_1_810

Genes: AP009256_1_810, AP009256_1_732